One subsystem of Brevundimonas-naejangsanensis (paromita98/RECONSTRUCTION-OF-GENOME-SCALE-METABOLIC-MODEL), a genome-scale metabolic model of Brevundimonas naejangsanensis: 6 reactions and 8 genes.

reaction | equation | compartment | EC | gene rule | PMID
Butanoyl-CoA:acetoacetate CoA-transferase | Acetoacetate + Butyryl-CoA <=> Acetoacetyl-CoA + Butyrate | cytosol | 2.8.3.9 | NZ_CP032707_1_1317355_1317981 or NZ_CP032707_1_1968289_1967666 | -
Acetyl-CoA:acetyl-CoA C-acetyltransferase | 2 Acetyl-CoA <=> CoA + Acetoacetyl-CoA | cytosol | 2.3.1.9 | NZ_CP032707_1_1318063_1319265 or NZ_CP032707_1_193219_192020 or NZ_CP032707_1_2505423_2504272 or NZ_CP032707_1_649706_648540 or NZ_CP032707_1_850440_851642 | -
butanoyl-CoA:acetyl-CoA C-butanoyltransferase | Acetyl-CoA + Butyryl-CoA <=> CoA + 3-Oxohexanoyl-CoA | cytosol | 2.3.1.9, 2.3.1.16 | NZ_CP032707_1_1318063_1319265 or NZ_CP032707_1_649730_648540 | -
pyruvate ferredoxin oxidoreductase | H+ + CO2 + Acetyl-CoA + 2 Reducedferredoxin <=> Pyruvate + CoA + 2 Oxidizedferredoxin | cytosol | 1.2.7.1, 1.2.7.2 | - | -
PDH2 | 2 H+ + Pyruvate + CoA + FMN => CO2 + Acetyl-CoA + FMNH2 | cytosol | 1.2.7.1, 1.2.7.2 | - | -
2-oxobutanoate:ferredoxin 2-oxidoreductase (CoA-propionylating) | CoA + 2-Oxobutyrate + 2 Oxidizedferredoxin => H+ + CO2 + Propionyl-CoA + 2 Reducedferredoxin | cytosol | 1.2.7.1, 1.2.7.2 | - | -

Subsystem: pyruvate fermentation to acetone